Cofactor and Prosthetic Group Biosynthesis in Conexibacter woesei DSM 14684
Subsystem of KBase model GCF_000025265.1, a genome-scale metabolic model of Conexibacter woesei DSM 14684. It holds 5 reactions and 11 genes.
The model file names no subsystems; reactions are grouped by the subsystem or pathway that their identifiers have in BiGG, VMH, KEGG or MetaCyc, so a group may be only a fragment of its pathway.

1. Biotin synthase (rxn08180_c0), EC 2.8.1.6
   S-Adenosyl-L-methionine + S + Dethiobiotin -> L-Methionine + H+ + BIOT + 5'-Deoxyadenosine  (cytosol)
   Genes: CWOE_RS07845 and CWOE_RS02110

2. 2C-methyl-D-erythritol 2,4 cyclodiphosphate dehydratase (rxn05293_c0)
   NADH + H+ + 2-C-methyl-D-erythritol2-4-cyclodiphosphate -> H2O + NAD + 1-Hydroxy-2-methyl-2-butenyl 4-diphosphate  (cytosol)
   Genes: CWOE_RS17470

3. thiazole phosphate synthesis (rxn09310_c0)
   ATP + L-Tyrosine + L-Cysteine + 1-deoxy-D-xylulose5-phosphate -> H2O + CO2 + PPi + AMP + L-Alanine + 2 H+ + 4-Methyl-5--2-phosphoethyl-thiazole + 4-Hydroxy-benzylalcohol  (cytosol)
   Genes: CWOE_RS07910 and CWOE_RS03320 and CWOE_RS03870 and CWOE_RS09195 and CWOE_RS10680 and CWOE_RS04670 and CWOE_RS01375 and CWOE_RS26055

4. S-adenosylmethione:2-demethylmenaquinone methyltransferase (rxn10094_c0)
   S-Adenosyl-L-methionine + 2-Demethylmenaquinone 8 -> S-Adenosyl-homocysteine + H+ + Menaquinone 8  (cytosol)

5. 4-amino-2-methyl-5-phosphomethylpyrimidine synthetase (rxn08131_c0)
   H2O + NAD + AIR -> NADH + 2 Formate + 4 H+ + 4-Amino-5-phosphomethyl-2-methylpyrimidine  (cytosol)